3,6-anhydro-alpha-L-galactopyranose degradation in an organism or community that the file does not name
Subsystem of filtered-Reactions.tbl (DriesClose/Validation-PaRMMoSaHN), a genome-scale metabolic model of an organism or community that the file does not name. It holds 3 reactions and 4 genes.

1. 2-dehydro-3-deoxy-D-galactonate-6-phosphate D-glyceraldehyde-3-phosphate-lyase (pyruvate-forming) (rxn00783_c0), EC 4.1.2.55, 4.1.2.14
   2-Dehydro-3-deoxy-D-galactonate 6-phosphate <-> Pyruvate + Glyceraldehyde3-phosphate  (cytosol)
   Genes: NOEMGP_12775

2. 2-dehydro-3-deoxy-D-gluconate-6-phosphate D-glyceraldehyde-3-phosphate-lyase (rxn03884_c0), EC 4.1.2.55, 4.1.2.14
   2-Keto-3-deoxy-6-phosphogluconate <-> Pyruvate + Glyceraldehyde3-phosphate  (cytosol)
   Genes: NOEMGP_12775

3. D-4-Hydroxy-2-oxoglutarate glyoxylate-lyase (rxn15044_c0), EC 4.1.1.112, 4.1.1.3, 7.2.4.2
   (2R)-2-hydroxy-4-oxopentanedioate <-> Pyruvate + Glyoxalate  (cytosol)
   Genes: NOEMGP_03755 or NOEMGP_09870 or NOEMGP_18310 or NOEMGP_12775

Genes: NOEMGP_12775, NOEMGP_03755, NOEMGP_09870, NOEMGP_18310